One subsystem of Path2Models BMID000000140386, a genome-scale metabolic model of Deinococcus deserti (strain VCD115 / DSM 17065 / LMG 22923): 8 reactions and 11 genes.
The model assigns no subsystems; reactions are grouped by the KEGG pathway of their KEGG reaction, so a group may be only a fragment of its pathway. Arrows are two-way because the pipeline did not curate directions.

- H2O + 4-ammoniobutanal + NAD(+) ⇌ 2 H(+) + NADH(2-) + 4-aminobutanoate in the intracellular. 4-aminobutanal:NAD+ 1-oxidoreductase (EC 1.2.1.-, 1.2.1.19, 1.2.1.3), encoded by Deide_21140 or Deide_2p00500.
- H2O + 3-ammoniopropanal + NAD(+) ⇌ 2 H(+) + NADH(2-) + beta-alanine zwitterion in the intracellular. 3-aminopropanal:NAD+ oxidoreductase (EC 1.2.1.-, 1.2.1.19, 1.2.1.3, 1.2.1.5, 1.2.1.8), encoded by Deide_21140 or Deide_2p00500.
- 3-oxopropanoate + L-glutamate ⇌ beta-alanine zwitterion + 2-oxoglutarate in the intracellular. beta-alanine:2-oxoglutarate aminotransferase (EC 2.6.1.19, 2.6.1.55), encoded by Deide_09040 or MetaCyc_GHOM_1027_MONOMER.
- H(+) + diphosphate(3-) + AMP + (R)-pantothenate ⇌ beta-alanine zwitterion + ATP + (R)-pantoate in the intracellular. (R)-Pantoate:beta-alanine ligase (AMP-forming) (EC 6.3.2.1), encoded by Deide_07640 or MetaCyc_GHOM_873_MONOMER.
- H(+) + L-aspartate(1-) ⇌ CO(2) + beta-alanine zwitterion in the intracellular. L-aspartate 1-carboxy-lyase (beta-alanine-forming) (EC 4.1.1.11, 4.1.1.15), encoded by Deide_08220 or MetaCyc_GHOM_937_MONOMER.
- 3-oxopropanoate + L-alanine zwitterion ⇌ beta-alanine zwitterion + pyruvate in the intracellular. L-Alanine:3-oxopropanoate aminotransferase (EC 2.6.1.18), encoded by Deide_09040.
- H(+) + propionyl-CoA(4-) + FAD ⇌ H(+) + FADH2 + acryloyl-CoA(4-) in the intracellular. Propanoyl-CoA:(acceptor) 2,3-oxidoreductase (EC 1.3.8.7, 1.3.99.3), encoded by Deide_10160 or Deide_2p01990.
- H2O + acryloyl-CoA(4-) ⇌ 3-hydroxypropanoyl-CoA(4-) in the intracellular. 3-Hydroxypropionyl-CoA hydro-lyase (EC 4.2.1.116, 4.2.1.17), encoded by Deide_20250.

Genes: Deide_21140, Deide_2p00500, Deide_10160, Deide_2p01990, Deide_20250, Deide_09040, MetaCyc_GHOM_1027_MONOMER, Deide_07640, MetaCyc_GHOM_873_MONOMER, Deide_08220, MetaCyc_GHOM_937_MONOMER

Subsystem: beta-Alanine metabolism